One subsystem of Path2Models BMID000000141035, a genome-scale metabolic model of Helicobacter pylori ELS37: 4 reactions and 1 gene.
The model assigns no subsystems; reactions are grouped by the KEGG pathway of their KEGG reaction, so a group may be only a fragment of its pathway. Arrows are two-way because the pipeline did not curate directions.

1. Plasmanylcholine 2-acylhydrolase, EC 3.1.1.4
   1-alkyl-sn-glycero-3-phosphocholine + fatty acid anion <-> 2-acyl-1-alkyl-sn-glycero-3-phosphocholine + H2O  (intracellular)
   Genes: HPELS_04365

2. Acyl-CoA:1-alkyl-sn-glycero-3-phosphocholine O-acyltransferase, EC 2.3.1.23, 2.3.1.63
   1-alkyl-sn-glycero-3-phosphocholine + acyl-CoA <-> CoA + 2-acyl-1-alkyl-sn-glycero-3-phosphocholine  (intracellular)
   Genes: HPELS_04365

3. Plasmenylethanolamine 2-acylhydrolase, EC 3.1.1.4
   1-(alk-1-enyl)-sn-glycero-3-phosphoethanolamine + fatty acid anion <-> 1-(alk-1-enyl)-2-acyl-sn-glycero-3-phosphoethanolamine + H2O  (intracellular)
   Genes: HPELS_04365

4. Acyl-CoA:1-alkenylglycerophosphoethanolamine O-acyltransferase, EC 2.3.1.121
   CoA + 1-(alk-1-enyl)-2-acyl-sn-glycero-3-phosphoethanolamine <-> acyl-CoA + 1-(alk-1-enyl)-sn-glycero-3-phosphoethanolamine  (intracellular)
   Genes: HPELS_04365

Subsystem: Ether lipid metabolism